Streptomycin biosynthesis in Bacteroidales bacterium UBA4298
Subsystem of 1950563.0 (lanl/friendlyNets), a genome-scale metabolic model of Bacteroidales bacterium UBA4298. It holds 5 reactions and 10 genes.
The model file names no subsystems; reactions are grouped by the subsystem or pathway that their identifiers have in BiGG, VMH, KEGG or MetaCyc, so a group may be only a fragment of its pathway.

reaction | equation | compartment | EC | gene rule | PMID
myo-Inositol:NAD+ 2-oxidoreductase | L-Inositol + NAD <-> 2-Inosose + NADH + H+ | cytosol | 1.1.1.18 | MDA3822206.1 or MDA3822951.1 or MDA3823796.1 or MDA3824064.1 or MDA3822290.1 or MDA3823928.1 | -
dTTP:alpha-D-glucose-1-phosphate thymidylyltransferase | Glucose-1-phosphate + TTP -> PPi + dTDPglucose | cytosol | 2.7.7.24 | MDA3821762.1 | -
dTDPglucose 4,6-hydro-lyase | dTDPglucose -> H2O + dTDP-4-oxo-6-deoxy-D-glucose | cytosol | 4.2.1.46 | MDA3821669.1 or MDA3821082.1 | -
dTDP-4-dehydro-6-deoxy-D-glucose 3,5-epimerase | dTDP-4-oxo-6-deoxy-D-glucose <-> dTDP-4-oxo-L-rhamnose | cytosol | 5.1.3.13 | MDA3821761.1 | -
dTDP-6-deoxy-L-mannose:NADP+ 4-oxidoreductase | NADPH + H+ + dTDP-4-oxo-L-rhamnose -> NADP + dTDP-rhamnose | cytosol | 1.1.1.133 | - | -

Genes: MDA3821761.1, MDA3821669.1, MDA3821082.1, MDA3822206.1, MDA3822951.1, MDA3823796.1, MDA3824064.1, MDA3822290.1, MDA3823928.1, MDA3821762.1